Transport, Outer Membrane in Pantoea dispersa
Subsystem of Pantoea.dispersa_10_model (LanCong07/maize), a genome-scale metabolic model of Pantoea dispersa. It holds 11 reactions and 3 genes.
The model file names no subsystems; reactions are grouped by the subsystem or pathway that their identifiers have in BiGG, VMH, KEGG or MetaCyc, so a group may be only a fragment of its pathway.

1. Chloramphenicol transport via TolC system (CMtpp)
   Chloramphenicol [periplasm] + H+ [periplasm] => Chloramphenicol [extracellular space] + H+ [cytosol]
   Genes: bin2_SPAdes_re_assembly_contigs_fa_12 or bin2_SPAdes_re_assembly_contigs_fa_2 or bin2_SPAdes_re_assembly_contigs_fa_82
   MetaNetX MNXR96809

2. Doxorubicin transport via TolC system (DOXRBCNtpp)
   Doxorubicin [periplasm] + H+ [periplasm] => Doxorubicin [extracellular space] + H+ [cytosol]
   Genes: bin2_SPAdes_re_assembly_contigs_fa_12 or bin2_SPAdes_re_assembly_contigs_fa_2
   MetaNetX MNXR97761

3. Fusidic acid transport via TolC system (FUSAtpp)
   Fusidic acid [periplasm] + H+ [periplasm] => Fusidic acid [extracellular space] + H+ [cytosol]
   Genes: bin2_SPAdes_re_assembly_contigs_fa_12 or bin2_SPAdes_re_assembly_contigs_fa_2
   MetaNetX MNXR99718

4. Tetracycline transport via TolC system (TTRCYCtpp)
   H+ [periplasm] + Tetracycline [periplasm] => H+ [cytosol] + Tetracycline [extracellular space]
   Genes: bin2_SPAdes_re_assembly_contigs_fa_12 or bin2_SPAdes_re_assembly_contigs_fa_2 or bin2_SPAdes_re_assembly_contigs_fa_82
   MetaNetX MNXR104977

5. Novobiocin transport via diffusion (extracellular to periplasm) (NOVBCNtex)
   Novobiocin [extracellular space] <=> Novobiocin [periplasm]
   Genes: none (spontaneous)
   Rhea 35175, 35176; MetaNetX MNXR102008

6. Novobiocin transport via TolC system (NOVBCNtpp)
   H+ [periplasm] + Novobiocin [periplasm] => H+ [cytosol] + Novobiocin [extracellular space]
   Genes: bin2_SPAdes_re_assembly_contigs_fa_12 or bin2_SPAdes_re_assembly_contigs_fa_2
   MetaNetX MNXR102009

Boundary reactions, extracellular space, both ways: Adenosine; Uridine.

Boundary reactions, periplasm, leaves the system: Cellulose (n=4 repeating units).

Boundary reactions, periplasm, both ways: Indole 3 acetate; 3 Hydroxy 4Z decenic acid.

Genes: bin2_SPAdes_re_assembly_contigs_fa_12, bin2_SPAdes_re_assembly_contigs_fa_2, bin2_SPAdes_re_assembly_contigs_fa_82